BIN_15 (celawson87/reverseEcology): Pyrimidine metabolism
Organism: an organism or community that the file does not name
32 reactions and 29 genes.
The model file names no subsystems; reactions are grouped by the subsystem or pathway that their identifiers have in BiGG, VMH, KEGG or MetaCyc, so a group may be only a fragment of its pathway.

reaction | equation | compartment | EC | gene rule | PMID
rxn01678_c: ATP:nucleoside-diphosphate phosphatransferase | ATP + dUDP <=> dUTP + ADP | cytosol | 2.7.4.6 | BIN_15_CDS_2278 | -
rxn01519_c: dUTP nucleotidohydrolase | H2O + dUTP => dUMP + PPi | cytosol | 3.6.1.19, 3.6.1.23 | BIN_15_CDS_2404 or BIN_15_CDS_1783 | -
rxn01518_c: ATP:deoxyuridine 5'-phosphotransferase | ATP + Deoxyuridine <=> dUMP + ADP | cytosol | 2.7.1.21 | BIN_15_CDS_2128 | -
rxn00717_c: Cytosine aminohydrolase | H+ + H2O + Cytosine => NH3 + Uracil | cytosol | 3.5.4.1 | BIN_15_CDS_2867 | -
rxn00711_c: UMP:pyrophosphate phosphoribosyltransferase | PRPP + Uracil => UMP + PPi | cytosol | 2.4.2.9 | (BIN_15_CDS_3176 or BIN_15_CDS_2008) and BIN_15_CDS_2008 | -
rxn00776_c: Uracil hydro-lyase (adding D-ribose 5-phosphate) | ribose-5-phosphate + Uracil => H2O + Pseudouridine 5'-phosphate | cytosol | 3.2.-.-, 4.2.1.70 | (BIN_15_CDS_2317 and (BIN_15_CDS_1336 or BIN_15_CDS_1335)) or unknown genes and BIN_15_CDS_2805 and unknown gene and BIN_15_CDS_2234) | -
rxn01799_c: deoxyuridine:orthophosphate 2-deoxy-D-ribosyltransferase | H+ + Deoxyuridine + Phosphate <=> deoxyribose-1-phosphate + Uracil | cytosol | 2.4.2.1, 2.4.2.23, 2.4.2.3 | BIN_15_CDS_3391 | -
rxn01146_c: Thymidine:orthophosphate deoxyribosyltransferase | H+ + Phosphate + Thymidine <=> deoxyribose-1-phosphate + Thymine | cytosol | 2.4.2.2, 2.4.2.4 | BIN_15_CDS_1753 | -
rxn00117_c: ATP:nucleoside-diphosphate phosphatransferase | ATP + UDP <=> UTP + ADP | cytosol | 2.7.4.6 | BIN_15_CDS_2278 | -
rxn00410_c: UTP:ammonia ligase(ADP-forming) | UTP + NH3 + ATP <=> ADP + Phosphate + 2 H+ + CTP | cytosol | 6.3.4.2 | BIN_15_CDS_3498 | -
rxn00409_c: ATP:nucleoside-diphosphate phosphatransferase | ATP + CDP <=> ADP + CTP | cytosol | 2.7.4.6 | BIN_15_CDS_2278 | -
rxn00412_c: UTP:ammonia ligase(ADP-forming) | L-Glutamine + UTP + H2O + ATP => ADP + Phosphate + 2 H+ + CTP + L-Glutamate | cytosol | 6.3.4.2 | BIN_15_CDS_3498 | -
rxn01626_c: 5,6-Dihydrouracil amidohydrolase | H2O + Hydrouracil => H+ + 3-Ureidopropanoate | cytosol | 3.5.2.2 | BIN_15_CDS_1938 | -
rxn00654_c: N-Carbamoyl-beta-alanine amidohydrolase | 3-Ureidopropanoate + 2 H+ + H2O => beta-Alanine + CO2 + NH3 | cytosol | 3.5.1.6 | BIN_15_CDS_1945 | -
rxn01143_c: ATP:thymidine 5'-phosphotransferase | Thymidine + ATP <=> dTMP + ADP | cytosol | 2.7.1.21 | BIN_15_CDS_2128 | -
rxn01513_c: ATP:dTMP phosphotransferase | dTMP + ATP <=> dTDP + ADP | cytosol | 2.7.4.12, 2.7.4.13, 2.7.4.9 | BIN_15_CDS_2991 | -
rxn01512_c: ATP:nucleoside-diphosphate phosphatransferase | ATP + dTDP <=> TTP + ADP | cytosol | 2.7.4.6 | BIN_15_CDS_2278 | -
rxn01368_c: Cytidine aminohydrolase | H+ + Cytidine + H2O => NH3 + Uridine | cytosol | 3.5.4.5 | BIN_15_CDS_2131 | -
rxn01219_c: ATP:CMP phosphotransferase | dCMP + ATP <=> dCDP + ADP | cytosol | 2.7.4.14, 2.7.4.25 | BIN_15_CDS_3165 | -
rxn01673_c: ATP:nucleoside-diphosphate phosphatransferase | ATP + dCDP <=> dCTP + ADP | cytosol | 2.7.4.6 | BIN_15_CDS_2278 | -
rxn01360_c: (S)-Dihydroorotate:oxygen oxidoreductase | O2 + S-Dihydroorotate => H2O2 + Orotate | cytosol | 1.3.3.1, 1.3.98.1 | unknown gene and BIN_15_CDS_3220 | -
rxn01362_c: Orotidine-5'-phosphate:pyrophosphate phosphoribosyltransferase | Orotate + PRPP => PPi + Orotidylic acid | cytosol | 2.4.2.10 | BIN_15_CDS_3131 | -
rxn00364_c: ATP:CMP phosphotransferase | CMP + ATP <=> CDP + ADP | cytosol | 2.7.4.14, 2.7.4.25 | BIN_15_CDS_3165 | -
rxn01025_c: 5-Methylcytosine aminohydrolase | H+ + H2O + 5-Methylcytosine => NH3 + Thymine | cytosol | 3.5.4.1 | BIN_15_CDS_2867 | -
rxn01465_c: (S)-Dihydroorotate amidohydrolase | S-Dihydroorotate + H2O <=> H+ + N-Carbamoyl-L-aspartate | cytosol | 3.5.2.3 | BIN_15_CDS_2010 or BIN_15_CDS_2011 | -
rxn01800_c: Deoxycytidine aminohydrolase | Deoxycytidine + H+ + H2O => Deoxyuridine + NH3 | cytosol | 3.5.4.14, 3.5.4.5 | BIN_15_CDS_2131 | -
rxn00414_c: Carbon-dioxide:L-glutamine amido-ligase (ADP-forming, | H2O + L-Glutamine + 2 ATP + H2CO3 => Carbamoylphosphate + Phosphate + 2 ADP + H+ + L-Glutamate | cytosol | 6.3.5.5 | (BIN_15_CDS_2012 or BIN_15_CDS_3218) and BIN_15_CDS_3219 | -
rxn01018_c: Carbamoyl-phosphate:L-aspartate carbamoyltransferase | Carbamoylphosphate + L-Aspartate => 2 H+ + Phosphate + N-Carbamoyl-L-aspartate | cytosol | 2.1.3.2 | BIN_15_CDS_2009 | -
rxn02190_c: 5,6-Dihydrothymine amidohydrolase | H2O + Dihydrothymine => H+ + 3-Ureidoisobutyrate | cytosol | 3.5.2.2 | BIN_15_CDS_1938 | -
rxn03188_c: 3-Ureidoisobutyrate amidohydrolase | 3-Ureidoisobutyrate + 2 H+ + H2O => CO2 + NH3 + 3-Aminoisobutanoate | cytosol | 3.5.1.6 | BIN_15_CDS_1945 | -
rxn05289_c: TRDR | H+ + trdox + NADPH <=> trdrd + NADP | cytosol | 1.6.4.5, 1.8.1.9 | BIN_15_CDS_1798 | -
rxn00707_c: ITP:cytidine 5'-phosphotransferase | ITP + Cytidine <=> CMP + IDP | cytosol | 2.7.1.48 | BIN_15_CDS_3165 | -